Pyruvate metabolism in an organism or community that the file does not name
Subsystem of 645463.3.PATRIC.KEGGprot.bhi (csbl/cdifficile_diet_interactions), a genome-scale metabolic model of an organism or community that the file does not name. It holds 9 reactions and 25 genes.
The model file names no subsystems; reactions are grouped by the subsystem or pathway that their identifiers have in BiGG, VMH, KEGG or MetaCyc, so a group may be only a fragment of its pathway.
The model names genes by KEGG entries, such as ckl:CKL_3322. These are probably homologs, not this organism's own genes.

1. Glyoxalase Ii (rxn33079_c), EC 3.1.2.6
   (R)-S-Lactoylglutathione + H2O <-> GSH + D-Lactate + H+  (cytosol)
   Genes: ckl:CKL_3322 or asul:DFR86_10350 or cck:Ccar_10345 or cno:NT01CX_1846 or mett:CIT01_07950 or roc:HF520_14930 or aaq:AOC05_04190 or cdc:CD196_2584 or haxi:HAALTHF_35130n or hals:D7D81_11320

2. (R)-S-Lactoylglutathione methylglyoxal-lyase (isomerizing) (rxn38132_c), EC 4.4.1.5
   (R)-S-Lactoylglutathione <-> 2-Oxopropanal + GSH  (cytosol)
   Genes: blon:BLIJ_0295 or cdf:CD630_11340 or pdc:CDIF630_03933 or pdu:PDUR_27595 or efc:EFAU004_01644

3. Lactate Racemase (rxn01057_c), EC 5.1.2.1
   L-Lactate <-> D-Lactate  (cytosol)
   Genes: cdf:CD630_11700

4. D-Lactate Dehydrogenase (rxn34235_c), EC 1.1.1.28
   NAD + D-Lactate <-> NADH + Pyruvate + H+  (cytosol)
   Genes: cdf:CD630_03940

5. Pyruvate Formate Lyase (rxn34258_c), EC 2.3.1.54
   CoA + Pyruvate <-> Acetyl-CoA + Formate  (cytosol)
   Genes: ctae:BGI42_07810 or cazo:G3A45_10220 or cdc:CD196_0706 or pca:Pcar_1397

6. ATP:pyruvate, water phosphotransferase (rxn33266_c), EC 2.7.9.2
   H2O + ATP + Pyruvate -> Phosphate + AMP + Phosphoenolpyruvate + 3 H+  (cytosol)
   Genes: bsu:BSU35190

7. NTP:pyruvate O2-phosphotransferase (rxn01667_c), EC 2.7.1.40
   NTP + Pyruvate <-> NDP + Phosphoenolpyruvate + H+  (cytosol)
   Genes: cdc:CD196_3170

8. Ppdk (rxn20655_c), EC 2.7.9.1
   ATP + Phosphate + Pyruvate -> PPi + AMP + Phosphoenolpyruvate + 2 H+  (cytosol)
   Genes: cdc:CD196_2254

9. 'malic' enzyme (rxn37872_c), EC 1.1.1.38, 1.1.1.39
   NAD + L-Malate <-> NADH + CO2 + Pyruvate  (cytosol)
   Genes: cdc:CD196_0878